Glycolysis / Gluconeogenesis in Bacillus sp. OK048
Subsystem of 1882761.0 (lanl/friendlyNets), a genome-scale metabolic model of Bacillus sp. OK048. It holds 20 reactions and 45 genes.
The model file names no subsystems; reactions are grouped by the subsystem or pathway that their identifiers have in BiGG, VMH, KEGG or MetaCyc, so a group may be only a fragment of its pathway.

- ATP + Oxaloacetate => CO2 + Phosphoenolpyruvate + ADP in the cytosol. ATP:oxaloacetate carboxy-lyase (transphosphorylating;phosphoenolpyruvate-forming) (EC 4.1.1.49), encoded by SDM28980.1.
- 2-Phospho-D-glycerate <=> H2O + Phosphoenolpyruvate in the cytosol. 2-phospho-D-glycerate hydro-lyase (phosphoenolpyruvate-forming) (EC 4.2.1.11), encoded by SDM73507.1 or SDN91181.1.
- H2O + Salicin-6P => beta-D-Glucose 6-phosphate + Saligenin in the cytosol. Salicin 6-phosphate glucohydrolase (EC 3.2.1.86), encoded by SDM61385.1 or SDN48383.1 or SDM61359.1.
- beta-D-Glucose 6-phosphate <=> D-fructose-6-phosphate in the cytosol. beta-D-Glucose 6-phosphate ketol-isomerase (EC 5.3.1.9), encoded by SDM76370.1 or SDM64084.1.
- NAD + Phosphate + Glyceraldehyde3-phosphate <=> 1,3-Bisphospho-D-glycerate + NADH + H+ in the cytosol. D-Glyceraldehyde-3-phosphate:NAD+ oxidoreductase(phosphorylating) (EC 1.2.1.12, 1.2.1.59), encoded by SDM73378.1 or SDM25775.1.
- ATP + 3-Phosphoglycerate <=> ADP + 1,3-Bisphospho-D-glycerate in the cytosol. ATP:3-phospho-D-glycerate 1-phosphotransferase (EC 2.7.2.3), encoded by SDM73407.1.
- NAD + L-Lactate <=> NADH + Pyruvate + H+ in the cytosol. (S)-Lactate:NAD+ oxidoreductase (EC 1.1.1.27), encoded by SDM18680.1.
- ATP + Pyruvate => ADP + Phosphoenolpyruvate + H+ in the cytosol. ATP:pyruvate 2-O-phosphotransferase (EC 2.7.1.40), encoded by SDM26216.1.
- Pyruvate + TPP + H+ => CO2 + 2-Hydroxyethyl-ThPP in the cytosol. pyruvate:thiamin diphosphate acetaldehydetransferase (decarboxylating) (EC 1.2.4.1, 2.2.1.6, 4.1.1.1), encoded by ((SDM05755.1 or SDL98332.1) and (SDM05724.1 or SDL98302.1)) or (SDM59332.1 and (SDL98273.1 or SDM15398.1 or SDM59299.1)).
- 2-Hydroxyethyl-ThPP + Lipoamide <=> S-Acetyldihydrolipoamide + TPP in the cytosol. 2-(alpha-Hydroxyethyl)thiamine diphosphate:lipoamide (EC 1.2.4.1), encoded by (SDM05755.1 or SDL98332.1) and (SDM05724.1 or SDL98302.1).
- Acetyl-CoA + Dihydrolipoamide <=> CoA + S-Acetyldihydrolipoamide in the cytosol. acetyl-CoA:enzyme N6-(dihydrolipoyl)lysine S-acetyltransferase (EC 2.3.1.12), encoded by SDM05695.1 or SDL98204.1.
- CoA + Pyruvate + 2 Oxidizedferredoxin => CO2 + Acetyl-CoA + H+ + 2 Reducedferredoxin in the cytosol. pyruvate:ferredoxin 2-oxidoreductase (CoA-acetylating) (EC 1.2.7.-, 1.2.7.1), encoded by SDN39864.1 or SDN16491.1 or SDN39864.1 or SDN16491.1 or SDN39895.1 or SDN16465.1 or SDN39895.1 or SDN16465.1.
- Glyceraldehyde3-phosphate <=> Glycerone-phosphate in the cytosol. D-glyceraldehyde-3-phosphate aldose-ketose-isomerase (EC 5.3.1.1), encoded by SDM73439.1.
- H2O + Arbutin-6P => Quinol + beta-D-Glucose 6-phosphate in the cytosol. Arbutin 6-phosphate glucohydrolase (EC 3.2.1.86), encoded by SDM61385.1 or SDN48383.1 or SDM61359.1.
- 2-Phospho-D-glycerate <=> 3-Phosphoglycerate in the cytosol. 2-Phospho-D-glycerate 2,3-phosphomutase (EC 5.4.2.1, 5.4.2.11, 5.4.2.12), encoded by SDM73478.1.
- Ethanol + NAD <=> NADH + H+ + Acetaldehyde in the cytosol. Ethanol:NAD+ oxidoreductase (EC 1.1.1.1, 1.1.1.71), encoded by SDM60464.1 or SDN15819.1 or SDN30678.1.
- H2O + NAD + Acetaldehyde => NADH + Acetate + 2 H+ in the cytosol. Acetaldehyde:NAD+ oxidoreductase (EC 1.2.1.3, 1.2.1.5), encoded by SDN30748.1 or SDL90531.1 or SDL95618.1 or SDN46599.1 or SDN32132.1 or SDN73644.1 or SDM35087.1 or SDN31046.1.
- ATP + CoA + Acetate => PPi + AMP + Acetyl-CoA + H+ in the cytosol. Acetate:CoA ligase (AMP-forming) (EC 6.2.1.1), encoded by SDM27561.1.
- Glucose-1-phosphate <=> D-glucose-6-phosphate in the cytosol. alpha-D-Glucose 1-phosphate 1,6-phosphomutase (EC 5.4.2.2, 5.4.2.5), encoded by SDN11438.1.
- D-Glucose <=> beta-D-Glucose in the cytosol. D-glucose 1-epimerase (EC 5.1.3.3), encoded by SDM84236.1 or SDN21509.1 or SDN26380.1.